GCF_041226065.1 (pascalaldo/bigg_models_data): Nucleotides
Organism: an organism or community that the file does not name
3 reactions and 2 genes.
The model file names no subsystems; reactions are grouped by the subsystem or pathway that their identifiers have in BiGG, VMH, KEGG or MetaCyc, so a group may be only a fragment of its pathway.

1. Adenylate kinase (d form) (ADKd)
   DAMP + DATP <-> 2 DADP  (cytosol)
   Genes: CLOINNGCF_041226065_06585
   MetaNetX MNXR95454

2. ADPglucose diphosphatase (ADPGLC), EC 3.6.1.13, 3.6.1.21, 3.6.1.9
   ADPglucose + H2O -> AMP + D-Glucose 1-phosphate + 2 H+  (cytosol)
   KEGG R00951; MetaNetX MNXR95478

3. Nucleoside-diphosphate kinase (ATP dIDP) (NDPK10), EC 2.7.4.6
   ATP + DIDP; 2'-deoxyinosine-5'-diphosphate(3-) <-> ADP + DITP(4-)  (cytosol)
   Genes: CLOINNGCF_041226065_10240
   Rhea 30939, 30940; KEGG R03530; MetaNetX MNXR101934